One subsystem of AGORA 1.03 Clostridium nexile DSM 1787, a genome-scale metabolic model of Clostridium nexile DSM 1787: 35 reactions and 18 genes.

1. glucosamine-1-phosphate N-acetyltransferase, EC 2.3.1.157, 2.3.1.4
   Acetyl-CoA + D-Glucosamine 1-phosphate -> N-Acetyl-D-glucosamine 1-phosphate + Coenzyme A + proton  (cytosol)
   Genes: 500632.7.peg.2837

2. glutamine synthetase (uaaAgld), EC 6.3.1.2
   ATP + Ammonium + Undecaprenyl-diphospho-N-acetylmuramoyl-(N-acetylglucosamine)-L-alanyl-D-glutamyl-L-lysyl-D-alanyl-D-alanine -> ADP + proton + hydrogenphosphate + Undecaprenyl-diphospho-N-acetylmuramoyl-(N-acetylglucosamine)-L-alanyl-D-glutaminyl-L-lysyl-D-alanyl-D-alanine  (cytosol)
   Genes: 500632.7.peg.3248

3. Hexadecanoyl(palmitoyl)-glycerol-3-phosphate O-acyltransferase
   Glycerol 3-phosphate + fa6coa,Iso-C16:0 CoA Isohexadecanoyl-CoA <-> 1-hexadecanoyl-sn-glycerol 3-phosphate + Coenzyme A  (cytosol)
   Genes: (500632.7.peg.1241 and 500632.7.peg.1578) or (500632.7.peg.1578 and 500632.7.peg.3125)

4. isoheptadecanoyl-UDP-glucosyltransferase (monoglucosyl)
   1,2-Diisoheptadecanoyl-sn-glycerol + UDPglucose <-> proton + Monoglucosyl-1,2 diisoheptadecanoylglycerol + UDP  (cytosol)
   Genes: 500632.7.peg.3126

5. isoheptadecanoyl-UDP-glucosyltransferase (diglucosyl)
   Monoglucosyl-1,2 diisoheptadecanoylglycerol + UDPglucose <-> Diglucosyl-1,2 diisoheptadecanoylglycerol + proton + UDP  (cytosol)
   Genes: 500632.7.peg.3126

6. isopentadecanoyl-UDP-glucosyltransferase (monoglucosyl)
   1,2-Diisopentadecanoyl-sn-glycerol + UDPglucose <-> proton + Monoglucosyl-1,2 diisopentadecanoylglycerol + UDP  (cytosol)
   Genes: 500632.7.peg.3126

7. isopentadecanoyl-UDP-glucosyltransferase (diglucosyl)
   Monoglucosyl-1,2 diisopentadecanoylglycerol + UDPglucose <-> Diglucosyl-1,2 diisopentadecanoylglycerol + proton + UDP  (cytosol)
   Genes: 500632.7.peg.3126

8. isotetradecanoyl-UDP-glucosyltransferase (monoglucosyl)
   1,2-Diisotetradecanoyl-sn-glycerol + UDPglucose <-> proton + Monoglucosyl-1,2 diisotetradecanoylglycerol + UDP  (cytosol)
   Genes: 500632.7.peg.3126

9. isotetradecanoyl-UDP-glucosyltransferase (diglucosyl)
   Monoglucosyl-1,2 diisotetradecanoylglycerol + UDPglucose <-> Diglucosyl-1,2 diisotetradecanoylglycerol + proton + UDP  (cytosol)
   Genes: 500632.7.peg.3126

10. isohexadecanoyl-UDP-glucosyltransferase (monoglucosyl)
   1,2-Diisohexadecanoyl-sn-glycerol + UDPglucose <-> proton + Monoglucosyl-1,2 diisohexadecanoylglycerol + UDP  (cytosol)
   Genes: 500632.7.peg.3126

11. isohexadecanoyl-UDP-glucosyltransferase (diglucosyl)
   Monoglucosyl-1,2 diisohexadecanoylglycerol + UDPglucose <-> Diglucosyl-1,2 diisohexadecanoylglycerol + proton + UDP  (cytosol)
   Genes: 500632.7.peg.3126

12. Myristoyl-UDP-glucosyltransferase monoglucosyl
   1,2-Diacyl-sn-glycerol (ditetradecanoyl, n-C14:0) + UDPglucose <-> proton + Monoglucosyl-1,2 dimyristoylglycerol + UDP  (cytosol)
   Genes: 500632.7.peg.3126

13. Myristoyl-UDP-glucosyltransferase diglucosyl
   Monoglucosyl-1,2 dimyristoylglycerol + UDPglucose <-> Diglucosyl-1,2 dimyristoylglycerol + proton + UDP  (cytosol)
   Genes: 500632.7.peg.3126

14. phosphoglucosamine mutase, EC 5.4.2.10
   D-Glucosamine 1-phosphate <-> D-Glucosamine 6-phosphate  (cytosol)
   Genes: 500632.7.peg.1688 or 500632.7.peg.3641

15. Palmitoyl-UDP-glucosyltransferase monoglucosyl
   1,2-Diacyl-sn-glycerol (dihexadecanoyl, n-C16:0) + UDPglucose <-> proton + Monoglucosyl-1,2 dipalmitoylglycerol + UDP  (cytosol)
   Genes: 500632.7.peg.3126

16. Palmitoyl-UDP-glucosyltransferase diglucosyl
   Monoglucosyl-1,2 dipalmitoylglycerol + UDPglucose <-> Diglucosyl-1,2 dipalmitoylglycerol + proton + UDP  (cytosol)
   Genes: 500632.7.peg.3126

17. Stearoyl-glycerol-3-phosphate O-acyltransferase
   Glycerol 3-phosphate + Stearoyl-CoA (n-C18:0CoA) -> 1-octadecanoyl-sn-glycerol 3-phosphate + Coenzyme A  (cytosol)
   Genes: (500632.7.peg.1241 and 500632.7.peg.1578) or (500632.7.peg.1578 and 500632.7.peg.3125)

18. Stearoyl-UDP-glucosyltransferase monoglucosyl
   1,2-Diacyl-sn-glycerol (dioctadecanoyl, n-C18:0) + UDPglucose -> proton + Monoglucosyl-1,2 distearoylglycerol + UDP  (cytosol)
   Genes: 500632.7.peg.3126

19. Stearoyl-UDP-glucosyltransferase diglucosyl
   Monoglucosyl-1,2 distearoylglycerol + UDPglucose -> Diglucosyl-1,2 distearoylglycerol + proton + UDP  (cytosol)
   Genes: 500632.7.peg.3126

20. Tetradecanoyl-CoA(myristoyl)-glycerol-3-phosphate O-acyltransferase
   Glycerol 3-phosphate + Tetradecanoyl-CoA (n-C14:0CoA) <-> 1-tetradecanoyl-sn-glycerol 3-phosphate + Coenzyme A  (cytosol)
   Genes: (500632.7.peg.1241 and 500632.7.peg.1578) or (500632.7.peg.1578 and 500632.7.peg.3125)

21. Minor teichoic acid synthesis (n=30)
   Water + 30 UDP-N-acetyl-D-galactosamine(2-) + 30 UDPglucose <-> minor teichoic acid (acetylgalactosamine glucose phosphate, n=30) + 30 UDP + 30 UMP  (cytosol)

22. UDP-N-acetylenolpyruvoylglucosamine reductase, EC 1.3.1.98
   proton + Nicotinamide adenine dinucleotide phosphate - reduced + UDP-N-acetyl-3-O-(1-carboxyvinyl)-D-glucosamine -> Nicotinamide adenine dinucleotide phosphate + UDP-N-acetylmuramate  (cytosol)

23. UDP-N-acetylmuramoyl-L-alanine synthetase, EC 6.3.2.8
   L-alanine + ATP + UDP-N-acetylmuramate -> ADP + proton + hydrogenphosphate + UDP-N-acetylmuramoyl-L-alanine  (cytosol)
   Genes: 500632.7.peg.3111

24. UDP-N-acetylmuramoyl-L-alanyl-D-glutamate synthetase, EC 6.3.2.9
   ATP + D-Glutamate + UDP-N-acetylmuramoyl-L-alanine -> ADP + proton + hydrogenphosphate + UDP-N-acetylmuramoyl-L-alanyl-D-glutamate  (cytosol)
   Genes: 500632.7.peg.39

25. UDP-N-acetylmuramoyl-L-alanyl-D-glutamyl-meso-2,6-diaminopimelate synthetase, EC 6.3.2.13
   meso-2,6-Diaminoheptanedioate + ATP + UDP-N-acetylmuramoyl-L-alanyl-D-glutamate -> ADP + proton + hydrogenphosphate + UDP-N-acetylmuramoyl-L-alanyl-D-gamma-glutamyl-meso-2,6-diaminopimelate  (cytosol)
   Genes: 500632.7.peg.3405

26. UDP-N-acetylmuramoyl-L-alanyl-D-glutamyl-meso-2,6-diaminopimeloyl-D-alanyl-D-alanine synthetase, EC 6.3.2.10
   D-Alanyl-D-alanine + ATP + UDP-N-acetylmuramoyl-L-alanyl-D-gamma-glutamyl-meso-2,6-diaminopimelate -> ADP + proton + hydrogenphosphate + UDP-N-acetylmuramoyl-L-alanyl-D-glutamyl-meso-2,6-diaminopimeloyl-D-alanyl-D-alanine  (cytosol)
   Genes: 500632.7.peg.2283

27. phospho-N-acetylmuramoyl-pentapeptide-transferase (meso-2,6-diaminopimelate), EC 2.7.8.13
   Undecaprenyl phosphate + UDP-N-acetylmuramoyl-L-alanyl-D-glutamyl-meso-2,6-diaminopimeloyl-D-alanyl-D-alanine -> Undecaprenyl-diphospho-N-acetylmuramoyl-L-alanyl-D-glutamyl-meso-2,6-diaminopimeloyl-D-alanyl-D-alanine + UMP  (cytosol)
   Genes: 500632.7.peg.1493 or 500632.7.peg.40

28. UDP-N-acetylglucosamine-N-acetylmuramyl-(pentapeptide)pyrophosphoryl-undecaprenol N-acetylglucosamine transferase, EC 2.4.1.227
   UDP-N-acetyl-alpha-D-glucosamine(2-) + Undecaprenyl-diphospho-N-acetylmuramoyl-L-alanyl-D-glutamyl-meso-2,6-diaminopimeloyl-D-alanyl-D-alanine -> proton + Undecaprenyl-diphospho-N-acetylmuramoyl-(N-acetylglucosamine)-L-ala-D-glu-meso-2,6-diaminopimeloyl-D-ala-D-ala + UDP  (cytosol)
   Genes: 500632.7.peg.1825

29. glutamine synthetase (uaagmda), EC 6.3.1.2
   ATP + Ammonium + Undecaprenyl-diphospho-N-acetylmuramoyl-(N-acetylglucosamine)-L-ala-D-glu-meso-2,6-diaminopimeloyl-D-ala-D-ala -> ADP + proton + hydrogenphosphate + Undecaprenyl-diphospho-N-acetylmuramoyl-(N-acetylglucosamine)-L-alanyl-D-glutaminyl-meso-2,6-diaminopimeloyl-D-alanyl-D-alanine  (cytosol)
   Genes: 500632.7.peg.3248

30. Peptidoglycan subunit synthesis
   Peptidoglycan polymer (n-1 subunits) + proton + Undecaprenyl-diphospho-N-acetylmuramoyl-(N-acetylglucosamine)-L-ala-D-glu-meso-2,6-diaminopimeloyl-D-ala-D-ala -> Peptidoglycan polymer (n subunits) + carbon dioxide + Undecaprenyl diphosphate  (cytosol)
   Genes: 500632.7.peg.2415 or 500632.7.peg.3370

31. undecaprenyl-diphosphatase
   Water + Undecaprenyl diphosphate -> proton + hydrogenphosphate + Undecaprenyl phosphate  (cytosol)
   Genes: 500632.7.peg.3608

32. phospho-N-acetylmuramoyl-pentapeptide-transferase (gamma-glutamate), EC 2.7.8.13
   UDP-N-acetylmuramoyl-L-alanyl-gamma-D-glutamyl-L-lysyl-D-alanyl-D-alanine + Undecaprenyl phosphate -> Undecaprenyl-diphospho-N-acetylmuramoyl-L-alanyl-gamma-D-glutamyl-L-lysyl-D-alanyl-D-alanine + UMP  (cytosol)
   Genes: 500632.7.peg.1493 or 500632.7.peg.40

33. UDP-N-acetylglucosamine-N-acetylmuramyl-(pentapeptide)pyrophosphoryl-undecaprenol N-acetylglucosamine transferase, EC 2.4.1.227
   Undecaprenyl-diphospho-N-acetylmuramoyl-L-alanyl-gamma-D-glutamyl-L-lysyl-D-alanyl-D-alanine + UDP-N-acetyl-alpha-D-glucosamine(2-) -> proton + Undecaprenyl-diphospho-N-acetylmuramoyl-(N-acetylglucosamine)-L-alanyl-gamma-D-glutamyl-L-lysyl-D-alanyl-D-alanine + UDP  (cytosol)
   Genes: 500632.7.peg.1825

34. glutamine synthetase (uaaGgla), EC 6.3.1.2, 6.3.5.-
   ATP + Ammonium + Undecaprenyl-diphospho-N-acetylmuramoyl-(N-acetylglucosamine)-L-alanyl-gamma-D-glutamyl-L-lysyl-D-alanyl-D-alanine -> ADP + proton + hydrogenphosphate + Undecaprenyl-diphospho-N-acetylmuramoyl-(N-acetylglucosamine)-L-alanyl-D-isoglutaminyl-L-lysyl-D-alanyl-D-alanine  (cytosol)
   Genes: 500632.7.peg.3248

35. Undecaprenyl diphosphate synthase, EC 2.5.1, 2.5.1.31, 2.5.1.
   Farnesyl diphosphate + 8 Isopentenyl diphosphate -> 8 Diphosphate + Undecaprenyl diphosphate  (cytosol)

Subsystem: Cell wall biosynthesis